One subsystem of cerevisiaeMod3 (notblank/Sacaromises-B-and-C), a genome-scale metabolic model of Saccharomyces cerevisiae S288C: 5 reactions.
The model file names no subsystems; reactions are grouped by the subsystem or pathway that their identifiers have in BiGG, VMH, KEGG or MetaCyc, so a group may be only a fragment of its pathway.

reaction | equation | compartment | EC | gene rule | PMID
3  4 hydroxyphenyl  lactate formation | 3-(4-Hydroxyphenyl)pyruvate + H+ + NADH -> 3 4 Hydroxyphenyl lactate + NAD+ | mitochondria | 1.1.1.222, 1.1.1.237 | - | -
4 hydroxycinnamate formation | 3 4 Hydroxyphenyl lactate -> Trans 4 Hydroxycinnamate + H2O | mitochondria | 4.2.1.- | - | -
P coumaroyl CoA formation | Trans 4 Hydroxycinnamate + ATP + CoA -> AMP + P coumaroyl CoA + Diphosphate | mitochondria | 6.2.1.12 | - | -
4 hydroxybenzoyl CoA formation | CoA + P coumaroyl CoA + H2O + NAD+ -> 4 hydroxybenoyl CoA + Acetyl-CoA + H+ + NADH | mitochondria | - | - | -
4 hydroxybenzoate formation | 4 hydroxybenoyl CoA + H2O -> 4-Hydroxybenzoate + CoA + H+ | mitochondria | 3.1.2.23 | - | -

Subsystem: Ubiquinone Biosynthesis